A KEGG organism pathway
Organism: Rhodococcus opacus B4 (Prokaryotes > Bacteria > Actinomycetota > Rhodococcus)
Derived from the reference map by orthology, which does not show that the pathway is active here.

Interactions and regulation (reference wiring, genes placed by orthology)
- ROP_02970 [penP]/ROP_02950 [penP] inhibits beta-Lactam antibiotics.
- beta-Lactam antibiotics inhibits ftsI.
- beta-Lactam antibiotics indirectly activates ROP_42430 [oppA] group (ROP_42430 [oppA], ROP_42440 [oppB], ROP_42450 [oppC], ROP_42460 [oppF]).
- beta-Lactam antibiotics activates ROP_70320 [blaR1].
- ROP_70320 [blaR1] inhibits ROP_70330 [blaI].
- ROP_70330 [blaI] represses expression of ROP_02970 [penP]/ROP_02950 [penP].
- ROP_42430 [oppA] group indirectly activates ROP_52460 [nagZ].
- ROP_52460 [nagZ] indirectly inhibits ROP_70330 [blaI].

Genes
- ROP_52460: putative glycosidase [K01207; EC 3.2.1.52]
- ROP_42430: putative ABC transporter substrate-binding protein [K15580]
- ROP_42440: putative ABC transporter permease protein [K15581]
- ROP_42450: putative ABC transporter permease protein [K15582]
- ROP_42460: putative ABC transporter ATP-binding protein [K10823, K15583]
- ROP_70320: hypothetical protein [K02172]
- ROP_70330: putative BlaI family transcriptional regulator [K02171]
- ROP_02970: class A beta-lactamase [K17836; EC 3.5.2.6]
- ROP_02950: hypothetical protein [K17836; EC 3.5.2.6]
- ftsI (ROP_08220): peptidoglycan synthase FtsI [K03587; EC 3.4.16.4]

The pathway described above: beta-Lactam resistance - Rhodococcus opacus B4
KEGG pathway rop01501
Class: Human Diseases > Drug resistance: antimicrobial

Modules complete in this genome
- beta-Lactam resistance, Bla system (M00627)
